Fatty acid oxidation in Butyricimonas sp Marseille P2440
Subsystem of AGORA2 Butyricimonas sp Marseille P2440, a genome-scale metabolic model of Butyricimonas sp Marseille P2440, version 2.01. It holds 9 reactions and 5 genes.

1. acetyl-CoA C-acyltransferase (butanoyl-CoA) (r) (ACACT2r), EC 2.3.1.16
   Acetyl-CoA + Butanoyl-CoA ⇌ 3-Oxohexanoyl-CoA + CoA  (cytosol)
   Genes: BN8899_RS11415 or BN8899_RS11415

2. acetyl-CoA C-acyltransferase (hexanoyl-CoA) (r) (ACACT3r), EC 2.3.1.16
   Acetyl-CoA + Hexanoyl-CoA (n-C6:0CoA) ⇌ 3-Oxooctanoyl-CoA + CoA  (cytosol)
   Genes: BN8899_RS11415

3. acetyl-CoA C-acyltransferase (octanoyl-CoA) (r) (ACACT4r), EC 2.3.1.16
   Acetyl-CoA + Octanoyl-CoA (n-C8:0CoA) ⇌ 3-Oxodecanoyl-CoA + CoA  (cytosol)
   Genes: BN8899_RS11415 or BN8899_RS11415

4. acetyl-CoA C-acyltransferase (decanoyl-CoA) (r) (ACACT5r), EC 2.3.1.16
   Acetyl-CoA + Decanoyl-CoA (n-C10:0CoA) ⇌ 3-Oxododecanoyl-CoA + CoA  (cytosol)
   Genes: BN8899_RS11415 or BN8899_RS11415

5. acetyl-CoA C-acyltransferase (dodecanoyl-CoA) (r) (ACACT6r), EC 2.3.1.16
   Acetyl-CoA + Dodecanoyl-CoA (n-C12:0CoA) ⇌ 3-Oxotetradecanoyl-CoA + CoA  (cytosol)
   Genes: BN8899_RS11415 or BN8899_RS11415

6. acetyl-CoA C-acyltransferase (tetradecanoyl-CoA) (r) (ACACT7r), EC 2.3.1.16
   Acetyl-CoA + Tetradecanoyl-CoA (n-C14:0CoA) ⇌ 3-oxopalmitoyl-CoA(4-) + CoA  (cytosol)
   Genes: BN8899_RS11415

7. Acetyl Coenzyme A Carboxylase (ACCOAC), EC 6.4.1.2
   Acetyl-CoA + ATP + Bicarbonate → ADP + H+ + Malonyl-CoA + phosphate  (cytosol)
   Genes: BN8899_RS04470 or BN8899_RS04470

8. Malonyl Coenzyme A-Acp Transacylase (MCOATA), EC 2.3.1.85
   acyl carrier protein + Malonyl-CoA ⇌ CoA + Malonyl-[acyl-carrier protein]  (cytosol)
   Genes: BN8899_RS03485 or (BN8899_RS11200 or BN8899_RS09570)

9. Acetyl Coenzyme A Acp Transacylase (ACOATA), EC 2.3.1.38
   acyl carrier protein + Acetyl-CoA ⇌ Acetyl-ACP + CoA  (cytosol)
   Genes: BN8899_RS11200 or BN8899_RS09570

Genes: BN8899_RS11415, BN8899_RS04470, BN8899_RS11200, BN8899_RS09570, BN8899_RS03485